# RNA polymerase - Marinobacter sp. CP1
KEGG pathway mari03020
Organism: Marinobacter sp. CP1 (Prokaryotes > Bacteria > other Gammaproteobacteria > Marinobacter)
Projected from a reference pathway through KEGG orthologs, so not all of it need apply to this organism.
Only part of this genome's gene assignments is listed here.
Class: Genetic Information Processing > Transcription

[Genes]
- ACP86_13200: DNA-directed RNA polymerase subunit alpha [K03040; EC 2.7.7.6]
- rpoB (ACP86_13045): DNA-directed RNA polymerase subunit beta [K03043; EC 2.7.7.6]
- ACP86_13050: DNA-directed RNA polymerase subunit beta' [K03046; EC 2.7.7.6]
- ACP86_12645: DNA-directed RNA polymerase subunit omega [K03060; EC 2.7.7.6]
